Alanine and aspartate metabolism in Desulfovibrio sp 6 1 46AFAA
Subsystem of AGORA2 Desulfovibrio sp 6 1 46AFAA, a genome-scale metabolic model of Desulfovibrio sp 6 1 46AFAA, version 2.01. It holds 7 reactions and 9 genes.

- L-alanine + glyoxylate -> Glycine + Pyruvate in the cytosol. Alanine glyoxylate aminotransferase (irreversible) (EC 2.6.1.44), encoded by HMPREF1022_RS05205 and HMPREF1022_RS05205.
- L-alanine <-> D-alanine in the cytosol. Alanine Racemase (EC 5.1.1.1), encoded by HMPREF1022_RS15885.
- 2 D-alanine + ATP -> ADP + D-Alanyl-D-alanine + H+ + phosphate in the cytosol. D-alanine--D-alanine ligase (EC 6.3.2.4), no gene assigned.
- L-aspartate + ATP + L-citrulline -> AMP + N(omega)-(L-Arginino)succinate + H+ + Diphosphate in the cytosol. Argininosuccinate Synthase (EC 6.3.4.5), encoded by HMPREF1022_RS06230.
- N(omega)-(L-Arginino)succinate <-> L-arginine + Fumarate in the cytosol. Argininosuccinate Lyase (EC 4.3.2.1), encoded by HMPREF1022_RS06225.
- L-aspartate + ATP + L-glutamine + H2O -> AMP + L-asparagine + L-glutamate + H+ + Diphosphate in the cytosol. Asparagine Synthase (Glutamine-Hydrolysing) (EC 6.3.5.4), encoded by HMPREF1022_RS06460 or HMPREF1022_RS09960.
- 2-Oxoglutarate + L-aspartate <-> L-glutamate + Oxaloacetate in the cytosol. Aspartate Transaminase (EC 2.6.1.1), encoded by HMPREF1022_RS03575 or HMPREF1022_RS11860 or HMPREF1022_RS07315.

Genes: HMPREF1022_RS05205, HMPREF1022_RS15885, HMPREF1022_RS06225, HMPREF1022_RS06230, HMPREF1022_RS06460, HMPREF1022_RS09960, HMPREF1022_RS03575, HMPREF1022_RS11860, HMPREF1022_RS07315